A KEGG organism pathway
Organism: Marinobacter psychrophilus (Prokaryotes > Bacteria > other Gammaproteobacteria > Marinobacter) (part 2 of 2)
Projected from a reference pathway through KEGG orthologs, so not all of it need apply to this organism.

[Reaction sequence 12]
Step 2: N6-(1,2-Dicarboxyethyl)-AMP => AMP. N6-(1,2-Dicarboxyethyl)-AMP <=> Fumarate + AMP (R01083, EC 4.3.2.2). Catalysed by adenylosuccinate lyase: ABA45_11175.
Step 3: AMP => ADP. ATP + AMP <=> 2 ADP (R00127, EC 2.7.4.3). Catalysed by adenylate kinase: ABA45_12460.
Step 4: ADP => ATP. ATP + NDP <=> ADP + Nucleoside triphosphate (R00331, EC 2.7.4.6). Catalysed by nucleoside-diphosphate kinase: ABA45_08010.

[Reaction sequence 13]
Step 1: Octanoyl-[acp] => [Lipoyl-carrier protein E2]-N6-octanoyl-L-lysine. Octanoyl-[acp] + Lipoyl-carrier protein E2 <=> [Lipoyl-carrier protein E2]-N6-octanoyl-L-lysine + Acyl-carrier protein (R12427, EC 2.3.1.181). Catalysed by lipoyl(octanoyl) transferase: ABA45_04245.
Step 2: [Lipoyl-carrier protein E2]-N6-octanoyl-L-lysine => Enzyme N6-(dihydrolipoyl)lysine. [Lipoyl-carrier protein E2]-N6-octanoyl-L-lysine + [Fe-S] cluster scaffold protein carrying a [4Fe-4S]2+ cluster + 2 S-Adenosyl-L-methionine + 2 Reduced [2Fe-2S] ferredoxin + 8 H+ <=> Enzyme N6-(dihydrolipoyl)lysine + [Fe-S] cluster scaffold protein + 2 Hydrogen sulfide + 4 Fe2+ + 2 L-Methionine + 2 5'-Deoxyadenosine + 2 Oxidized [2Fe-2S] ferredoxin (R12423, EC 2.8.1.8). Catalysed by lipoyl synthase: ABA45_04360.
Step 3: From the substrate of step 1: Octanoyl-[acp] => [Glycine cleavage system H]-N6-octanoyl-L-lysine. Octanoyl-[acp] + Glycine cleavage system H <=> [Glycine cleavage system H]-N6-octanoyl-L-lysine + Acyl-carrier protein (R12428, EC 2.3.1.181). Catalysed by lipoyl(octanoyl) transferase: ABA45_04245.
Step 4: [Glycine cleavage system H]-N6-octanoyl-L-lysine => Dihydrolipoylprotein. [Glycine cleavage system H]-N6-octanoyl-L-lysine + [Fe-S] cluster scaffold protein carrying a [4Fe-4S]2+ cluster + 2 S-Adenosyl-L-methionine + 2 Reduced [2Fe-2S] ferredoxin + 8 H+ <=> Dihydrolipoylprotein + [Fe-S] cluster scaffold protein + 2 Hydrogen sulfide + 4 Fe2+ + 2 L-Methionine + 2 5'-Deoxyadenosine + 2 Oxidized [2Fe-2S] ferredoxin (R12424, EC 2.8.1.8). Catalysed by lipoyl synthase: ABA45_04360.

[Reaction sequence 14]
Step 1: L-Glutamate => gamma-L-Glutamyl-L-cysteine. ATP + L-Glutamate + L-Cysteine <=> ADP + Orthophosphate + gamma-L-Glutamyl-L-cysteine (R00894, EC 6.3.2.2). Catalysed by glutamate---cysteine ligase: ABA45_02505.
Step 2: gamma-L-Glutamyl-L-cysteine => Glutathione. ATP + gamma-L-Glutamyl-L-cysteine + Glycine <=> ADP + Orthophosphate + Glutathione (R00497, EC 6.3.2.3). Catalysed by glutathione synthase: ABA45_17240.

[Reaction sequence 15 (genes listed for only part of it)]
Step 1: GTP => 2,5-Diamino-6-(5-phospho-D-ribosylamino)pyrimidin-4(3H)-one. GTP + 4 H2O <=> Formate + 2,5-Diamino-6-(5-phospho-D-ribosylamino)pyrimidin-4(3H)-one + 2 Orthophosphate (R00425, EC 3.5.4.25). Catalysed by GTP cyclohydrolase II: ABA45_04120; 3,4-dihydroxy 2-butanone 4-phosphate synthase / GTP cyclohydrolase II: ABA45_03715.
Step 2: 2,5-Diamino-6-(5-phospho-D-ribosylamino)pyrimidin-4(3H)-one => 5-Amino-6-(5'-phosphoribosylamino)uracil. 2,5-Diamino-6-(5-phospho-D-ribosylamino)pyrimidin-4(3H)-one + H2O <=> 5-Amino-6-(5'-phosphoribosylamino)uracil + Ammonia (R03459, EC 3.5.4.26). Catalysed by diaminohydroxyphosphoribosylaminopyrimidine deaminase / 5-amino-6-(5-phosphoribosylamino)uracil reductase: ABA45_03710, ABA45_08570.
Step 3: 5-Amino-6-(5'-phosphoribosylamino)uracil => 5-Amino-6-(5'-phospho-D-ribitylamino)uracil. 5-Amino-6-(5'-phospho-D-ribitylamino)uracil + NADP+ <=> 5-Amino-6-(5'-phosphoribosylamino)uracil + NADPH + H+ (R03458, EC 1.1.1.193). Catalysed by diaminohydroxyphosphoribosylaminopyrimidine deaminase / 5-amino-6-(5-phosphoribosylamino)uracil reductase: ABA45_03710, ABA45_08570.
Step 4: 5-Amino-6-(5'-phospho-D-ribitylamino)uracil => 5-Amino-6-(1-D-ribitylamino)uracil. Reaction R07280. No gene is listed for this step.
Step 5: New starting compound: D-Ribulose 5-phosphate => L-3,4-Dihydroxybutan-2-one 4-phosphate. D-Ribulose 5-phosphate <=> L-3,4-Dihydroxybutan-2-one 4-phosphate + Formate (R07281, EC 4.1.99.12). Catalysed by 3,4-dihydroxy 2-butanone 4-phosphate synthase / GTP cyclohydrolase II: ABA45_03715.
Step 6: 5-Amino-6-(1-D-ribitylamino)uracil + L-3,4-Dihydroxybutan-2-one 4-phosphate => 6,7-Dimethyl-8-(D-ribityl)lumazine. 5-Amino-6-(1-D-ribitylamino)uracil + L-3,4-Dihydroxybutan-2-one 4-phosphate <=> 6,7-Dimethyl-8-(D-ribityl)lumazine + 2 H2O + Orthophosphate (R04457, EC 2.5.1.78). Catalysed by 6,7-dimethyl-8-ribityllumazine synthase: ribH (ABA45_03720).
Step 7: 6,7-Dimethyl-8-(D-ribityl)lumazine => Riboflavin. 2 6,7-Dimethyl-8-(D-ribityl)lumazine <=> Riboflavin + 5-Amino-6-(1-D-ribitylamino)uracil (R00066, EC 2.5.1.9). Catalysed by riboflavin synthase: ABA45_05435.
Step 8: Riboflavin => FMN. ATP + Riboflavin <=> ADP + FMN (R00549, EC 2.7.1.26). Catalysed by riboflavin kinase / FMN adenylyltransferase: ABA45_03780.
Step 9: FMN => FAD. ATP + FMN <=> Diphosphate + FAD (R00161, EC 2.7.7.2). Catalysed by riboflavin kinase / FMN adenylyltransferase: ABA45_03780.

[Reaction sequence 16 (genes listed for only part of it)]
Step 1: GTP => 2,5-Diamino-6-(5-phospho-D-ribosylamino)pyrimidin-4(3H)-one. Reaction R00425 (ABA45_04120, ABA45_03715), as in step 1 of reaction sequence 15.
Step 2: 2,5-Diamino-6-(5-phospho-D-ribosylamino)pyrimidin-4(3H)-one => Dihydroneopterin phosphate. Reaction R11072. No gene is listed for this step.
Step 3: Dihydroneopterin phosphate => 7,8-Dihydroneopterin. Reaction R04621. No gene is listed for this step.
Step 4: 7,8-Dihydroneopterin => 6-(Hydroxymethyl)-7,8-dihydropterin. 7,8-Dihydroneopterin <=> Glycolaldehyde + 6-(Hydroxymethyl)-7,8-dihydropterin (R03504, EC 4.1.2.25). Catalysed by 7,8-dihydroneopterin aldolase/epimerase/oxygenase: folB (ABA45_02935).
Step 5: 6-(Hydroxymethyl)-7,8-dihydropterin => 6-Hydroxymethyl-7,8-dihydropterin diphosphate. ATP + 6-(Hydroxymethyl)-7,8-dihydropterin <=> AMP + 6-Hydroxymethyl-7,8-dihydropterin diphosphate (R03503, EC 2.7.6.3). Catalysed by 2-amino-4-hydroxy-6-hydroxymethyldihydropteridine diphosphokinase: ABA45_02940, ABA45_02960.
Step 6: From the product of step 4: 6-(Hydroxymethyl)-7,8-dihydropterin => Dihydropteroate. 6-(Hydroxymethyl)-7,8-dihydropterin + 4-Aminobenzoate <=> Dihydropteroate + H2O (R03066, EC 2.5.1.15). Catalysed by dihydropteroate synthase: folP (ABA45_15830).
Step 7: From the product of step 5: 6-Hydroxymethyl-7,8-dihydropterin diphosphate => Dihydropteroate. 6-Hydroxymethyl-7,8-dihydropterin diphosphate + 4-Aminobenzoate <=> Diphosphate + Dihydropteroate (R03067, EC 2.5.1.15). Catalysed by dihydropteroate synthase: folP.
Step 8: Dihydropteroate => Dihydrofolate. ATP + Dihydropteroate + L-Glutamate <=> ADP + Orthophosphate + Dihydrofolate (R02237, EC 6.3.2.12, 6.3.2.17). Catalysed by dihydrofolate synthase / folylpolyglutamate synthase: ABA45_10055.
Step 9: Dihydrofolate <=> Tetrahydrofolate. Tetrahydrofolate + NAD+ <=> Dihydrofolate + NADH + H+ (R00936, EC 1.5.1.3). Catalysed by dihydrofolate reductase: ABA45_04160. Alternatively: Tetrahydrofolate + NADP+ <=> Dihydrofolate + NADPH + H+ (R00939, EC 1.5.1.3). Catalysed by dihydrofolate reductase: ABA45_04160.

[Reaction sequence 17]
Step 1: L-Glutamine => Carbamoyl phosphate. 2 ATP + L-Glutamine + HCO3- + H2O <=> 2 ADP + Orthophosphate + L-Glutamate + Carbamoyl phosphate (R00575, EC 6.3.5.5). Catalysed by carbamoyl-phosphate synthase large subunit: carB (ABA45_15850); carbamoyl-phosphate synthase small subunit: ABA45_15855.
Step 2: Carbamoyl phosphate => N-Carbamoyl-L-aspartate. Carbamoyl phosphate + L-Aspartate <=> Orthophosphate + N-Carbamoyl-L-aspartate (R01397, EC 2.1.3.2). Catalysed by aspartate carbamoyltransferase catalytic subunit: pyrB (ABA45_17215).
Step 3: N-Carbamoyl-L-aspartate => (S)-Dihydroorotate. (S)-Dihydroorotate + H2O <=> N-Carbamoyl-L-aspartate (R01993, EC 3.5.2.3). Catalysed by dihydroorotase: ABA45_06435, ABA45_17210.
Step 4: (S)-Dihydroorotate => Orotate. (S)-Dihydroorotate + Quinone <=> Orotate + Hydroquinone (R01868, EC 1.3.5.2). Catalysed by dihydroorotate dehydrogenase: ABA45_07245.
Step 5: Orotate + 5-Phospho-alpha-D-ribose 1-diphosphate => Orotidine 5'-phosphate. Orotidine 5'-phosphate + Diphosphate <=> Orotate + 5-Phospho-alpha-D-ribose 1-diphosphate (R01870, EC 2.4.2.10). Catalysed by orotate phosphoribosyltransferase: pyrE (ABA45_02825).
Step 6: Orotidine 5'-phosphate => UMP. Orotidine 5'-phosphate <=> UMP + CO2 (R00965, EC 4.1.1.23). Catalysed by orotidine-5'-phosphate decarboxylase: ABA45_07210.

[Reaction sequence 18 (genes listed for only part of it)]
Step 1: L-Valine <=> 3-Methyl-2-oxobutanoic acid. L-Valine + 2-Oxoglutarate <=> 3-Methyl-2-oxobutanoic acid + L-Glutamate (R01214, EC 2.6.1.42). Catalysed by branched-chain amino acid aminotransferase: ABA45_03420.
Step 2: 3-Methyl-2-oxobutanoic acid => 2-Dehydropantoate. 5,10-Methylenetetrahydrofolate + 3-Methyl-2-oxobutanoic acid + H2O <=> Tetrahydrofolate + 2-Dehydropantoate (R01226, EC 2.1.2.11). Catalysed by 3-methyl-2-oxobutanoate hydroxymethyltransferase: panB (ABA45_02955).
Step 3: 2-Dehydropantoate => (R)-Pantoate. (R)-Pantoate + NADP+ <=> 2-Dehydropantoate + NADPH + H+ (R02472, EC 1.1.1.169). Catalysed by 2-dehydropantoate 2-reductase: ABA45_06895, ABA45_15090.
Step 4: New starting compound: L-Aspartate => beta-Alanine. Reaction R00489. No gene is listed for this step.
Step 5: (R)-Pantoate + beta-Alanine => Pantothenate. ATP + (R)-Pantoate + beta-Alanine <=> AMP + Diphosphate + Pantothenate (R02473, EC 6.3.2.1). Catalysed by pantoate--beta-alanine ligase: ABA45_02950.

[Reaction sequence 19 (genes listed for only part of it)]
Step 1: Glycine + NAD+ => ADP-5-ethyl-4-methylthiazole-2-carboxylate. Reaction R12026. No gene is listed for this step.
Step 2: ADP-5-ethyl-4-methylthiazole-2-carboxylate => 2-(2-Carboxy-4-methylthiazol-5-yl)ethyl phosphate. Reaction R10711. No gene is listed for this step.
Step 3: New starting compound: Aminoimidazole ribotide => 4-Amino-2-methyl-5-(phosphooxymethyl)pyrimidine. Reaction R03472. No gene is listed for this step.
Step 4: 4-Amino-2-methyl-5-(phosphooxymethyl)pyrimidine => 4-Amino-5-hydroxymethyl-2-methylpyrimidine diphosphate. ATP + 4-Amino-2-methyl-5-(phosphooxymethyl)pyrimidine <=> ADP + 4-Amino-5-hydroxymethyl-2-methylpyrimidine diphosphate (R04509, EC 2.7.4.7). Catalysed by hydroxymethylpyrimidine/phosphomethylpyrimidine kinase: ABA45_03030.
Step 5: 4-Amino-5-hydroxymethyl-2-methylpyrimidine diphosphate + 2-(2-Carboxy-4-methylthiazol-5-yl)ethyl phosphate => Thiamin monophosphate. 4-Amino-5-hydroxymethyl-2-methylpyrimidine diphosphate + 2-(2-Carboxy-4-methylthiazol-5-yl)ethyl phosphate <=> Thiamin monophosphate + Diphosphate + CO2 (R10712, EC 2.5.1.3). Catalysed by thiamine-phosphate pyrophosphorylase: ABA45_03025.
Step 6: Thiamin monophosphate => Thiamin diphosphate. ATP + Thiamin monophosphate <=> ADP + Thiamin diphosphate (R00617, EC 2.7.4.16). Catalysed by thiamine-monophosphate kinase: ABA45_03730.

[Further reactions]
Cobyrinate => Cob(II)yrinate a,c diamide. Cobyrinate + 2 L-Glutamine + 2 ATP + 2 H2O <=> Cob(II)yrinate a,c diamide + 2 L-Glutamate + 2 ADP + 2 Orthophosphate (R05815, EC 6.3.5.11). Catalysed by cobyrinic acid a,c-diamide synthase: ABA45_00855.
1,4-Dihydroxy-2-naphthoyl-CoA => 1,4-Dihydroxy-2-naphthoate. 1,4-Dihydroxy-2-naphthoyl-CoA + H2O <=> 1,4-Dihydroxy-2-naphthoate + CoA (R07262, EC 3.1.2.28). Catalysed by 1,4-dihydroxy-2-naphthoyl-CoA hydrolase: ABA45_01285.
Hydrogenobyrinate => Hydrogenobyrinate a,c diamide. Hydrogenobyrinate + 2 L-Glutamine + 2 ATP + 2 H2O <=> Hydrogenobyrinate a,c diamide + 2 Orthophosphate + 2 L-Glutamate + 2 ADP (R05224, EC 6.3.5.9). Catalysed by cobyrinic acid a,c-diamide synthase: ABA45_00855.
Hydrogenobyrinate a,c diamide => Cob(II)yrinate a,c diamide. Hydrogenobyrinate a,c diamide + Cobalt ion + ATP + H2O <=> Cob(II)yrinate a,c diamide + Orthophosphate + ADP + H+ (R05227, EC 6.6.1.2). Catalysed by cobaltochelatase CobN: ABA45_00860.
1-Deoxy-D-xylulose 5-phosphate + Iminoglycine + Thiocarboxy-[sulfur-carrier protein] => 2-[(2R,5Z)-2-Carboxy-4-methylthiazol-5(2H)-ylidene]ethyl phosphate. 1-Deoxy-D-xylulose 5-phosphate + Iminoglycine + Thiocarboxy-[sulfur-carrier protein] <=> 2-[(2R,5Z)-2-Carboxy-4-methylthiazol-5(2H)-ylidene]ethyl phosphate + Sulfur-carrier protein + 2 H2O (R10247, EC 2.8.1.10). Catalysed by thiazole synthase: ABA45_17510.
1,4-Dihydroxy-2-naphthoate + all-trans-Polyprenyl diphosphate => Demethylmenaquinol. all-trans-Polyprenyl diphosphate + 1,4-Dihydroxy-2-naphthoate <=> Demethylmenaquinol + Diphosphate + CO2 (R10757, EC 2.5.1.74). Catalysed by 1,4-dihydroxy-2-naphthoate polyprenyltransferase: ABA45_17400.
Demethylmenaquinol => Menaquinol. Demethylmenaquinol + S-Adenosyl-L-methionine <=> Menaquinol + S-Adenosyl-L-homocysteine (R09736, EC 2.1.1.163). Catalysed by demethylmenaquinone methyltransferase / 2-methoxy-6-polyprenyl-1,4-benzoquinol methylase: ubiE.
Coproporphyrin III => Fe-coproporphyrin III. Fe-coproporphyrin III + 2 H+ <=> Coproporphyrin III + Fe2+ (R11329, EC 4.99.1.9). Catalysed by protoporphyrin/coproporphyrin ferrochelatase: hemH.
D-Glucose 1-phosphate => UDP-glucose. UTP + D-Glucose 1-phosphate <=> Diphosphate + UDP-glucose (R00289, EC 2.7.7.9). Catalysed by UTP--glucose-1-phosphate uridylyltransferase: ABA45_10520.
UDP-glucose => UDP-glucuronate. UDP-glucose + H2O + 2 NAD+ <=> UDP-glucuronate + 2 NADH + 2 H+ (R00286, EC 1.1.1.22). Catalysed by UDPglucose 6-dehydrogenase: ABA45_10920.
(8S)-3',8-Cyclo-7,8-dihydroguanosine 5'-triphosphate => Precursor Z. (8S)-3',8-Cyclo-7,8-dihydroguanosine 5'-triphosphate + H2O <=> Precursor Z + Diphosphate (R11372, EC 4.6.1.17). Catalysed by cyclic pyranopterin monophosphate synthase: moaC (ABA45_04115).
Precursor Z => Molybdopterin. Precursor Z + 2 Thiocarboxy-[sulfur-carrier protein] <=> Molybdopterin + 2 Sulfur-carrier protein (R09395, EC 2.8.1.12). Catalysed by molybdopterin synthase catalytic subunit: ABA45_02560.
Adenylated molybdopterin => Molybdoenzyme molybdenum cofactor. Adenylated molybdopterin + Molybdate <=> Molybdoenzyme molybdenum cofactor + AMP + H2O (R09735, EC 2.10.1.1). Catalysed by molybdopterin molybdotransferase: ABA45_02570.
3-Aminopropanal => beta-Alanine. 3-Aminopropanal + NAD+ + H2O <=> beta-Alanine + NADH + H+ (R00904, EC 1.2.1.3). Catalysed by aldehyde dehydrogenase (NAD+): ABA45_14505.
8-Amino-7-(carboxyamino)nonanoate => Dethiobiotin. 8-Amino-7-(carboxyamino)nonanoate + ATP <=> Dethiobiotin + ADP + Orthophosphate (R12934, EC 6.3.3.3). Catalysed by dethiobiotin synthetase: ABA45_12935.
Tetrahydrofolate => 5,10-Methylenetetrahydrofolate. 5,10-Methylenetetrahydrofolate + Glycine + H2O <=> Tetrahydrofolate + L-Serine (R00945, EC 2.1.2.1). Catalysed by glycine hydroxymethyltransferase: glyA (ABA45_03700).
Chorismate => 4-Amino-4-deoxychorismate. Chorismate + L-Glutamine <=> 4-Amino-4-deoxychorismate + L-Glutamate (R01716, EC 2.6.1.85). Catalysed by para-aminobenzoate synthetase component I: ABA45_10155.
4-Amino-4-deoxychorismate => 4-Aminobenzoate. 4-Amino-4-deoxychorismate <=> 4-Aminobenzoate + Pyruvate (R05553, EC 4.1.3.38). Catalysed by 4-amino-4-deoxychorismate lyase: ABA45_11570.
Phylloquinone => Phylloquinol. Phylloquinone + NADH + H+ <=> Phylloquinol + NAD+ (R03816, EC 1.6.5.2). Catalysed by NAD(P)H dehydrogenase (quinone): ABA45_06640.
Heme => Heme O. Heme + H2O + trans,trans-Farnesyl diphosphate <=> Heme O + Diphosphate (R07411, EC 2.5.1.141). Catalysed by heme o synthase: ABA45_00325.
Heme O => Heme A. Heme O + H2O + 2 Acceptor <=> Heme A + 2 Reduced acceptor (R07412, EC 1.17.99.9). Catalysed by heme a synthase: ABA45_00320.
GTP => 7,8-Dihydroneopterin 3'-triphosphate. GTP + H2O <=> 7,8-Dihydroneopterin 3'-triphosphate + Formate (R00424, EC 3.5.4.16). Catalysed by GTP cyclohydrolase IA: ABA45_17310.
4-Methyl-5-(2-phosphooxyethyl)thiazole + 4-Amino-5-hydroxymethyl-2-methylpyrimidine diphosphate => Thiamin monophosphate. 4-Amino-5-hydroxymethyl-2-methylpyrimidine diphosphate + 4-Methyl-5-(2-phosphooxyethyl)thiazole <=> Diphosphate + Thiamin monophosphate (R03223, EC 2.5.1.3). Catalysed by thiamine-phosphate pyrophosphorylase: ABA45_03025.
Menaquinone => Menaquinol. Menaquinone + H+ + NADH <=> Menaquinol + NAD+ (R02964, EC 1.6.5.2). Catalysed by NAD(P)H dehydrogenase (quinone): ABA45_06640.
NAD+ => NADP+. ATP + NAD+ <=> ADP + NADP+ (R00104, EC 2.7.1.23). Catalysed by NAD+ kinase: ppnK (ABA45_11925).
Dihydrofolate <=> Folate. Dihydrofolate + NAD+ <=> Folate + NADH + H+ (R02235, EC 1.5.1.3). Catalysed by dihydrofolate reductase: ABA45_04160.
Folate => Tetrahydrofolate. Tetrahydrofolate + 2 NAD+ <=> Folate + 2 NADH + 2 H+ (R00937, EC 1.5.1.3). Catalysed by dihydrofolate reductase: ABA45_04160.
Tetrahydrofolate <=> THF-L-glutamate. ATP + Tetrahydrofolate + L-Glutamate <=> ADP + Orthophosphate + THF-L-glutamate (R00942, EC 6.3.2.17). Catalysed by dihydrofolate synthase / folylpolyglutamate synthase: ABA45_10055.
Folate => Tetrahydrofolate. Tetrahydrofolate + 2 NADP+ <=> Folate + 2 NADPH + 2 H+ (R00940, EC 1.5.1.3). Catalysed by dihydrofolate reductase: ABA45_04160.
Dihydrofolate <=> Folate. Dihydrofolate + NADP+ <=> Folate + NADPH + H+ (R02236, EC 1.5.1.3). Catalysed by dihydrofolate reductase: ABA45_04160.
UDP-glucuronate <=> UDP-D-galacturonate (R01385, EC 5.1.3.6). Catalysed by UDP-glucuronate 4-epimerase: ABA45_10795.
Thiamine => 5-(2-Hydroxyethyl)-4-methylthiazole + 4-Amino-5-hydroxymethyl-2-methylpyrimidine. Thiamine + H2O <=> 4-Amino-5-hydroxymethyl-2-methylpyrimidine + 5-(2-Hydroxyethyl)-4-methylthiazole + H+ (R02133, EC 3.5.99.2). Catalysed by thiaminase (transcriptional activator TenA): ABA45_05585.
4-Amino-5-hydroxymethyl-2-methylpyrimidine => 4-Amino-2-methyl-5-(phosphooxymethyl)pyrimidine. ATP + 4-Amino-5-hydroxymethyl-2-methylpyrimidine <=> ADP + 4-Amino-2-methyl-5-(phosphooxymethyl)pyrimidine (R03471, EC 2.7.1.49). Catalysed by hydroxymethylpyrimidine/phosphomethylpyrimidine kinase: ABA45_03030.
Enzyme N6-(dihydrolipoyl)lysine <=> Enzyme N6-(lipoyl)lysine. Enzyme N6-(dihydrolipoyl)lysine + NAD+ <=> Enzyme N6-(lipoyl)lysine + NADH + H+ (R07618, EC 1.8.1.4). Catalysed by dihydrolipoyl dehydrogenase: ABA45_08180, ABA45_16485.
L-Methionine => S-Adenosyl-L-methionine. Orthophosphate + Diphosphate + S-Adenosyl-L-methionine <=> ATP + L-Methionine + H2O (R00177, EC 2.5.1.6). Catalysed by S-adenosylmethionine synthetase: ABA45_14695.
Nicotinate => Nicotinate D-ribonucleotide. Nicotinate D-ribonucleotide + Diphosphate + ADP + Orthophosphate <=> Nicotinate + 5-Phospho-alpha-D-ribose 1-diphosphate + ATP + H2O + H+ (R01724, EC 6.3.4.21). Catalysed by nicotinate phosphoribosyltransferase: ABA45_01855.
Cob(I)alamin => Cobamide coenzyme. ATP + Cob(I)alamin <=> Triphosphate + Cobamide coenzyme (R01492, EC 2.5.1.17). Catalysed by cob(I)alamin adenosyltransferase: ABA45_06890; cob(I)alamin adenosyltransferase: ABA45_00865.
L-Cysteine => [Enzyme]-S-sulfanylcysteine. [Enzyme]-cysteine + L-Cysteine <=> [Enzyme]-S-sulfanylcysteine + L-Alanine (R07460, EC 2.8.1.7). Catalysed by cysteine desulfurase: ABA45_08005.
Reduced FMN => Dimethylbenzimidazole. Reduced FMN + Oxygen <=> Dimethylbenzimidazole + D-Erythrose 4-phosphate + H2O (R09083, EC 1.13.11.79). Catalysed by 5,6-dimethylbenzimidazole synthase: ABA45_00875.
7,8-Dihydrobiopterin => Tetrahydrobiopterin. Tetrahydrobiopterin + NADP+ <=> 7,8-Dihydrobiopterin + NADPH + H+ (R11765, EC 1.5.1.3). Catalysed by dihydrofolate reductase: ABA45_04160.
THF-polyglutamate <=> THF-polyglutamate. ATP + THF-polyglutamate(n) + L-Glutamate <=> ADP + Orthophosphate + THF-polyglutamate(n+1) (R04241, EC 6.3.2.17). Catalysed by dihydrofolate synthase / folylpolyglutamate synthase: ABA45_10055.

[Other genes on the map]
ABA45_14900: hypothetical protein [K24843]

The pathway described above: Biosynthesis of cofactors - Marinobacter psychrophilus
KEGG pathway mpq01240

[Modules complete in this genome]
Adenine ribonucleotide biosynthesis, IMP => ADP,ATP (M00049)
Pyrimidine ribonucleotide biosynthesis, UMP => UDP/UTP,CDP/CTP (M00052)
NAD biosynthesis, aspartate => quinolinate => NAD (M00115)
Ubiquinone biosynthesis, prokaryotes, chorismate (+ polyprenyl-PP) => ubiquinol (M00117)
Glutathione biosynthesis, glutamate => glutathione (M00118)
Coenzyme A biosynthesis, pantothenate => CoA (M00120)
Heme biosynthesis, plants and bacteria, glutamate => heme (M00121)
Cobalamin biosynthesis, cobyrinate a,c-diamide => cobalamin (M00122)
Biotin biosynthesis, pimeloyl-ACP/CoA => biotin (M00123)
Pyridoxal phosphate biosynthesis, erythrose-4P => pyridoxal-P (M00124)
Pimeloyl-ACP biosynthesis, BioC-BioH pathway, malonyl-ACP => pimeloyl-ACP (M00572)
Siroheme biosynthesis, glutamyl-tRNA => siroheme (M00846)
Lipoic acid biosynthesis, plants and bacteria, octanoyl-ACP => dihydrolipoyl-E2/H (M00881)
Ubiquinone biosynthesis, O2-independent, prokaryotes, chorismate (+ polyprenyl-PP) => ubiquinol (M00989)
